. (ModelSEED/MicrobiomeNotebooks): Porphyrin and chlorophyll metabolism
Organism: Ruminococcus bromii
14 reactions and 7 genes.
The model file names no subsystems; reactions are grouped by the subsystem or pathway that their identifiers have in BiGG, VMH, KEGG or MetaCyc, so a group may be only a fragment of its pathway.

1. ATP:cob(I)yrinic acid-a,c-diamide Cobeta-adenosyltransferase (rxn03535_c0), EC 2.5.1.17
   ATP + H+ + Cob(I)yrinate diamide => Triphosphate + Adenosyl cobyrinate diamide  (cytosol)
   Genes: GDHELL_07170

2. ATP:cob(I)alamin Co-beta-adenosyltransferase (rxn01084_c0), EC 2.5.1.17
   ATP + Cbl <=> Calomide + Triphosphate  (cytosol)
   Genes: GDHELL_07170

3. 5-aminolevulinate hydro-lyase (adding 5-aminolevulinate and cyclizing; porphobilinogen-forming) (rxn00029_c0), EC 4.2.1.24
   2 5-Aminolevulinate => 2 H2O + H+ + Porphobilinogen  (cytosol)
   Genes: GDHELL_03950

4. porphobilinogen:(4-[2-carboxyethyl]-3-[carboxymethyl]pyrrol-2-yl)methyltransferase (hydrolysing) (rxn00060_c0), EC 2.5.1.61, 4.3.1.8
   H2O + 4 Porphobilinogen => 4 NH3 + Hydroxymethylbilane  (cytosol)
   Genes: GDHELL_03960

5. Hydroxymethylbilane hydro-lyase(cyclizing) (rxn02264_c0), EC 4.2.1.75
   Hydroxymethylbilane <=> H2O + UroporphyrinogenIII  (cytosol)
   Genes: GDHELL_03955

6. S-Adenosyl-L-methionine:uroporphyrin-III C-methyltransferase (rxn02774_c0), EC 1.3.1.76
   NAD + Precorrin 2 <=> NADH + 2 H+ + Sirohydrochlorin  (cytosol)
   Genes: GDHELL_03965

7. S-Adenosyl-L-methionine:uroporphyrin-III C-methyltransferase (rxn02056_c0), EC 4.99.1.4
   2 H+ + Siroheme <=> Sirohydrochlorin + Fe2+  (cytosol)
   Genes: GDHELL_03965

8. (S)-4-Amino-5-oxopentanoate 4,5-aminomutase (rxn01629_c0), EC 5.4.3.8
   5-Aminolevulinate <=> L-Glutamate1-semialdehyde  (cytosol)
   Genes: GDHELL_03945

9. ATP:cobinamide Cobeta-adenosyltransferase (rxn05029_c0), EC 2.5.1.17
   ATP + H+ + Cobinamide => Triphosphate + Adenosyl cobinamide  (cytosol)
   Genes: GDHELL_07170

10. Adenosyl cobinamide kinase (rxn03536_c0), EC 2.7.1.156
   ATP + Adenosyl cobinamide => Adenosyl cobinamide phosphate + ADP + H+  (cytosol)

11. Adenosyl cobinamide phosphate guanyltransferase (rxn03537_c0), EC 2.7.7.62
   GTP + Adenosyl cobinamide phosphate => Adenosylcobinamide-GDP + PPi + H+  (cytosol)

12. Adenosylcobalamin 5'-phosphate synthase (rxn03538_c0), EC 2.7.8.26
   alpha-Ribazole + Adenosylcobinamide-GDP => H+ + GMP + Calomide  (cytosol)

13. Nicotinate-nucleotide:dimethylbenzimidazole phospho-D-ribosyltransferase (rxn02897_c0), EC 2.4.2.21
   Nicotinate ribonucleotide + Dimethylbenzimidazole => H+ + Niacin + alpha-Ribazole 5'-phosphate  (cytosol)

14. alpha-ribazole 5-phosphate phosphatase (rxn03150_c0), EC 3.1.3.73
   H2O + alpha-Ribazole 5'-phosphate => Phosphate + alpha-Ribazole  (cytosol)
   Genes: GDHELL_03305

Genes: GDHELL_03960, GDHELL_03955, GDHELL_07170, GDHELL_03950, GDHELL_03965, GDHELL_03945, GDHELL_03305